Pathway: Lysine degradation - Curtobacterium sp. SGAir0471
KEGG pathway cug00310
Organism: Curtobacterium sp. SGAir0471 (Prokaryotes > Bacteria > Actinomycetota > Curtobacterium)
Projected from a reference pathway through KEGG orthologs, so not all of it need apply to this organism.
Class: Metabolism > Amino acid metabolism

[Reactions]
- 5-Oxopentanoate <=> Glutarate. 5-Oxopentanoate + NAD+ + H2O <=> Glutarate + NADH + H+ (R02401, EC 1.2.1.20). Catalysed by succinate-semialdehyde dehydrogenase / glutarate-semialdehyde dehydrogenase: C1N91_10815.
- Glutaryl-CoA => Crotonoyl-CoA. Glutaryl-CoA + Electron-transferring flavoprotein <=> Crotonoyl-CoA + Reduced electron-transferring flavoprotein + CO2 (R02488, EC 1.3.8.6). Catalysed by glutaryl-CoA dehydrogenase: C1N91_05990.
- Enzyme N6-(dihydrolipoyl)lysine => Enzyme N6-(lipoyl)lysine. Enzyme N6-(dihydrolipoyl)lysine + NAD+ <=> Enzyme N6-(lipoyl)lysine + NADH + H+ (R07618, EC 1.8.1.4). Catalysed by dihydrolipoyl dehydrogenase: lpdA (C1N91_07055).
